A KEGG organism pathway
Organism: Rhodococcus sp. DK17 (Prokaryotes > Bacteria > Actinomycetota > Rhodococcus)
Projected from a reference pathway through KEGG orthologs, so not all of it need apply to this organism.
Only part of this genome's gene assignments is listed here.

[Reaction sequence 1 (genes listed for only part of it)]
1. 3-Phospho-D-glycerate <=> 3-Phosphonooxypyruvate. Reaction R01513.
2. 3-Phosphonooxypyruvate <=> O-Phospho-L-serine. O-Phospho-L-serine + 2-Oxoglutarate <=> 3-Phosphonooxypyruvate + L-Glutamate (R04173, EC 2.6.1.52). Catalysed by phosphoserine aminotransferase: serC (PST05_25480).
3. O-Phospho-L-serine => L-Serine. O-Phospho-L-serine + H2O <=> L-Serine + Orthophosphate (R00582, EC 3.1.3.3). Catalysed by phosphoserine phosphatase: serB (PST05_32895).

[Reaction sequence 2 (genes listed for only part of it)]
1. Glycine + Lipoylprotein => [Protein]-S8-aminomethyldihydrolipoyllysine + CO2. Reaction R03425.
2. [Protein]-S8-aminomethyldihydrolipoyllysine + Tetrahydrofolate <=> Dihydrolipoylprotein + 5,10-Methylenetetrahydrofolate + Ammonia (R04125, EC 2.1.2.10). Catalysed by glycine cleavage system T protein (aminomethyltransferase): gcvT (PST05_05905), gcvT (PST05_15160).
3. Dihydrolipoylprotein => Lipoylprotein. Dihydrolipoylprotein + NAD+ <=> Lipoylprotein + NADH + H+ (R03815, EC 1.8.1.4). Catalysed by dihydrolipoyl dehydrogenase: lpdA (PST05_10895), lpdA (PST05_15145), lpdA (PST05_16995), lpdA (PST05_17285), lpdA (PST05_26915).
4. From the substrate of step 2: Glycine + Tetrahydrofolate => Ammonia + 5,10-Methylenetetrahydrofolate. Glycine + Tetrahydrofolate + NAD+ <=> 5,10-Methylenetetrahydrofolate + Ammonia + CO2 + NADH + H+ (R01221, EC 1.4.1.27). Catalysed by dihydrolipoyl dehydrogenase: lpdA; glycine cleavage system T protein (aminomethyltransferase): gcvT.

[Further reactions]
* L-Aspartate 4-semialdehyde => L-2,4-Diaminobutanoate. L-Glutamate + L-Aspartate 4-semialdehyde <=> 2-Oxoglutarate + L-2,4-Diaminobutanoate (R06977, EC 2.6.1.76). Catalysed by diaminobutyrate-2-oxoglutarate transaminase: ectB (PST05_06700).
* L-2,4-Diaminobutanoate => N(gamma)-Acetyldiaminobutyrate. L-2,4-Diaminobutanoate + Acetyl-CoA <=> N(gamma)-Acetyldiaminobutyrate + CoA (R06978, EC 2.3.1.178). Catalysed by L-2,4-diaminobutyric acid acetyltransferase: ectA (PST05_06695).
* L-Homoserine => O-Phospho-L-homoserine. ATP + L-Homoserine <=> ADP + O-Phospho-L-homoserine (R01771, EC 2.7.1.39). Catalysed by homoserine kinase: thrB (PST05_07600).
* O-Phospho-L-homoserine => L-Threonine. O-Phospho-L-homoserine + H2O <=> L-Threonine + Orthophosphate (R01466, EC 4.2.3.1). Catalysed by threonine synthase: thrC (PST05_07605).
* Sarcosine => Glycine. Sarcosine + H2O + Oxygen <=> Glycine + Formaldehyde + Hydrogen peroxide (R00610, EC 1.5.3.1). Catalysed by sarcosine oxidase: solA (PST05_16915).
* Glycine <=> L-Serine. 5,10-Methylenetetrahydrofolate + Glycine + H2O <=> Tetrahydrofolate + L-Serine (R00945, EC 2.1.2.1). Catalysed by glycine hydroxymethyltransferase: PST05_27205.
* L-Cystathionine <=> L-Cysteine. L-Cystathionine + H2O <=> L-Cysteine + Ammonia + 2-Oxobutanoate (R01001, EC 4.4.1.1). Catalysed by cystathionine gamma-lyase: PST05_33195.
* L-Serine => L-Tryptophan. L-Serine + Indoleglycerol phosphate <=> L-Tryptophan + D-Glyceraldehyde 3-phosphate + H2O (R02722, EC 4.2.1.20). Catalysed by tryptophan synthase alpha chain: trpA (PST05_05215).

Name of this pathway: Glycine, serine and threonine metabolism - Rhodococcus sp. DK17
KEGG pathway rhdk00260
Class: Metabolism > Amino acid metabolism

[Modules complete in this genome]
* Ectoine biosynthesis, aspartate => ectoine (M00033)
